Pathway: Metabolic pathways - Endosymbiont of Acanthamoeba sp. UWC8 (part 2 of 3)
KEGG pathway eaa01100
Organism: Endosymbiont of Acanthamoeba sp. UWC8 (Prokaryotes > Bacteria > Alphaproteobacteria > unclassified Holosporaceae)
Derived from the reference map by orthology, which does not show that the pathway is active here.

## KDO2-lipid A biosynthesis, Raetz pathway, LpxL-LpxM type (module M00060, partly present)
5) UDP-2,3-bis(3-hydroxytetradecanoyl)glucosamine + Lipid X <=> Lipid A disaccharide. UDP-2,3-bis(3-hydroxytetradecanoyl)glucosamine + Lipid X <=> UDP + Lipid A disaccharide (R04606, EC 2.4.1.182). Catalysed by lipid-A-disaccharide synthase: I862_05040.
6) Lipid A disaccharide <=> 2,3,2'3'-Tetrakis(3-hydroxytetradecanoyl)-D-glucosaminyl-1,6-beta-D-glucosamine 1,4'-bisphosphate. ATP + Lipid A disaccharide <=> ADP + 2,3,2'3'-Tetrakis(3-hydroxytetradecanoyl)-D-glucosaminyl-1,6-beta-D-glucosamine 1,4'-bisphosphate (R04657, EC 2.7.1.130). Catalysed by tetraacyldisaccharide 4'-kinase: lpxK (I862_06170).
7) 2,3,2'3'-Tetrakis(3-hydroxytetradecanoyl)-D-glucosaminyl-1,6-beta-D-glucosamine 1,4'-bisphosphate <=> 3-Deoxy-D-manno-octulosonyl-lipid IV(A). 2,3,2'3'-Tetrakis(3-hydroxytetradecanoyl)-D-glucosaminyl-1,6-beta-D-glucosamine 1,4'-bisphosphate + CMP-3-deoxy-D-manno-octulosonate <=> 3-Deoxy-D-manno-octulosonyl-lipid IV(A) + CMP (R04658, EC 2.4.99.12). Catalysed by 3-deoxy-D-manno-octulosonic-acid transferase: I862_06165.
8) 3-Deoxy-D-manno-octulosonyl-lipid IV(A) <=> KDO2-lipid IVA. 3-Deoxy-D-manno-octulosonyl-lipid IV(A) + CMP-3-deoxy-D-manno-octulosonate <=> KDO2-lipid IVA + CMP (R05074, EC 2.4.99.13). Catalysed by 3-deoxy-D-manno-octulosonic-acid transferase: I862_06165.
9) KDO2-lipid IVA <=> Lauroyl-KDO2-lipid IV(A). Dodecanoyl-[acyl-carrier protein] + KDO2-lipid IVA <=> Lauroyl-KDO2-lipid IV(A) + Acyl-carrier protein (R05146, EC 2.3.1.241). Catalysed by Kdo2-lipid IVA lauroyltransferase/acyltransferase: I862_04000.
10) Lauroyl-KDO2-lipid IV(A) <=> KDO2-lipid A. Reaction R05075. No gene is listed for this step.

## Riboflavin biosynthesis, plants and bacteria, GTP => riboflavin/FMN/FAD (module M00125, partly present)
1) GTP <=> 2,5-Diamino-6-(5-phospho-D-ribosylamino)pyrimidin-4(3H)-one. GTP + 4 H2O <=> Formate + 2,5-Diamino-6-(5-phospho-D-ribosylamino)pyrimidin-4(3H)-one + 2 Orthophosphate (R00425, EC 3.5.4.25). Catalysed by 3,4-dihydroxy 2-butanone 4-phosphate synthase / GTP cyclohydrolase II: I862_00520.
2) 2,5-Diamino-6-(5-phospho-D-ribosylamino)pyrimidin-4(3H)-one <=> 5-Amino-6-(5'-phosphoribosylamino)uracil. 2,5-Diamino-6-(5-phospho-D-ribosylamino)pyrimidin-4(3H)-one + H2O <=> 5-Amino-6-(5'-phosphoribosylamino)uracil + Ammonia (R03459, EC 3.5.4.26). Catalysed by diaminohydroxyphosphoribosylaminopyrimidine deaminase / 5-amino-6-(5-phosphoribosylamino)uracil reductase: I862_00510.
3) 5-Amino-6-(5'-phosphoribosylamino)uracil <=> 5-Amino-6-(5'-phospho-D-ribitylamino)uracil. 5-Amino-6-(5'-phospho-D-ribitylamino)uracil + NADP+ <=> 5-Amino-6-(5'-phosphoribosylamino)uracil + NADPH + H+ (R03458, EC 1.1.1.193). Catalysed by diaminohydroxyphosphoribosylaminopyrimidine deaminase / 5-amino-6-(5-phosphoribosylamino)uracil reductase: I862_00510.
4) 5-Amino-6-(5'-phospho-D-ribitylamino)uracil <=> 5-Amino-6-(1-D-ribitylamino)uracil. Reaction R07280. No gene is listed for this step.
5) New starting compound: D-Ribulose 5-phosphate <=> L-3,4-Dihydroxybutan-2-one 4-phosphate. D-Ribulose 5-phosphate <=> L-3,4-Dihydroxybutan-2-one 4-phosphate + Formate (R07281, EC 4.1.99.12). Catalysed by 3,4-dihydroxy 2-butanone 4-phosphate synthase / GTP cyclohydrolase II: I862_00520.
6) 5-Amino-6-(1-D-ribitylamino)uracil + L-3,4-Dihydroxybutan-2-one 4-phosphate <=> 6,7-Dimethyl-8-(D-ribityl)lumazine. 5-Amino-6-(1-D-ribitylamino)uracil + L-3,4-Dihydroxybutan-2-one 4-phosphate <=> 6,7-Dimethyl-8-(D-ribityl)lumazine + 2 H2O + Orthophosphate (R04457, EC 2.5.1.78). Catalysed by 6,7-dimethyl-8-ribityllumazine synthase: ribH (I862_00525), I862_02875.
7) 6,7-Dimethyl-8-(D-ribityl)lumazine <=> Riboflavin. 2 6,7-Dimethyl-8-(D-ribityl)lumazine <=> Riboflavin + 5-Amino-6-(1-D-ribitylamino)uracil (R00066, EC 2.5.1.9). Catalysed by riboflavin synthase: I862_00515.
8) Riboflavin <=> FMN. ATP + Riboflavin <=> ADP + FMN (R00549, EC 2.7.1.26). Catalysed by riboflavin kinase / FMN adenylyltransferase: I862_06625.
9) FMN <=> FAD. ATP + FMN <=> Diphosphate + FAD (R00161, EC 2.7.7.2). Catalysed by riboflavin kinase / FMN adenylyltransferase: I862_06625.

## Lysine biosynthesis, succinyl-DAP pathway, aspartate => lysine (module M00016, partly present)
1) L-Aspartate <=> 4-Phospho-L-aspartate. ATP + L-Aspartate <=> ADP + 4-Phospho-L-aspartate (R00480, EC 2.7.2.4). Catalysed by aspartate kinase: I862_05590.
2) 4-Phospho-L-aspartate <=> L-Aspartate 4-semialdehyde. L-Aspartate 4-semialdehyde + Orthophosphate + NADP+ <=> 4-Phospho-L-aspartate + NADPH + H+ (R02291, EC 1.2.1.11). Catalysed by aspartate-semialdehyde dehydrogenase: I862_03390.
3) L-Aspartate 4-semialdehyde <=> (2S,4S)-4-Hydroxy-2,3,4,5-tetrahydrodipicolinate. L-Aspartate 4-semialdehyde + Pyruvate <=> (2S,4S)-4-Hydroxy-2,3,4,5-tetrahydrodipicolinate + H2O (R10147, EC 4.3.3.7). Catalysed by 4-hydroxy-tetrahydrodipicolinate synthase: I862_04050.
4) (2S,4S)-4-Hydroxy-2,3,4,5-tetrahydrodipicolinate <=> 2,3,4,5-Tetrahydrodipicolinate. 2,3,4,5-Tetrahydrodipicolinate + NAD+ + H2O <=> (2S,4S)-4-Hydroxy-2,3,4,5-tetrahydrodipicolinate + NADH + H+ (R04198, EC 1.17.1.8). Catalysed by 4-hydroxy-tetrahydrodipicolinate reductase: I862_00500. Alternatively: 2,3,4,5-Tetrahydrodipicolinate + NADP+ + H2O <=> (2S,4S)-4-Hydroxy-2,3,4,5-tetrahydrodipicolinate + NADPH + H+ (R04199, EC 1.17.1.8). Catalysed by 4-hydroxy-tetrahydrodipicolinate reductase: I862_00500.
5) 2,3,4,5-Tetrahydrodipicolinate <=> N-Succinyl-2-L-amino-6-oxoheptanedioate. Succinyl-CoA + 2,3,4,5-Tetrahydrodipicolinate + H2O <=> CoA + N-Succinyl-2-L-amino-6-oxoheptanedioate (R04365, EC 2.3.1.117). Catalysed by 2,3,4,5-tetrahydropyridine-2,6-dicarboxylate N-succinyltransferase: dapD (I862_03445).
6) N-Succinyl-2-L-amino-6-oxoheptanedioate <=> N-Succinyl-LL-2,6-diaminoheptanedioate. Reaction R04475. No gene is listed for this step.
7) N-Succinyl-LL-2,6-diaminoheptanedioate <=> LL-2,6-Diaminoheptanedioate. N-Succinyl-LL-2,6-diaminoheptanedioate + H2O <=> Succinate + LL-2,6-Diaminoheptanedioate (R02734, EC 3.5.1.18). Catalysed by succinyl-diaminopimelate desuccinylase: I862_03440.
8) LL-2,6-Diaminoheptanedioate <=> meso-2,6-Diaminoheptanedioate (R02735, EC 5.1.1.7). Catalysed by diaminopimelate epimerase: I862_00075.
9) meso-2,6-Diaminoheptanedioate <=> L-Lysine. Reaction R00451. No gene is listed for this step.

## Heme biosynthesis, plants and bacteria, glutamate => heme (module M00121, partly present)
1) L-Glutamate <=> L-Glutamyl-tRNA(Glu). tRNA(Glu) + L-Glutamate + ATP <=> L-Glutamyl-tRNA(Glu) + Diphosphate + AMP (R05578, EC 6.1.1.17). Catalysed by glutamyl-tRNA synthetase: I862_01545, gltX (I862_01780).
2) L-Glutamyl-tRNA(Glu) <=> (S)-4-Amino-5-oxopentanoate. Reaction R04109. No gene is listed for this step.
3) (S)-4-Amino-5-oxopentanoate <=> 5-Aminolevulinate. Reaction R02272. No gene is listed for this step.
4) 5-Aminolevulinate <=> Porphobilinogen. 2 5-Aminolevulinate <=> Porphobilinogen + 2 H2O (R00036, EC 4.2.1.24). Catalysed by porphobilinogen synthase: I862_03900.
5) Porphobilinogen <=> Hydroxymethylbilane. 4 Porphobilinogen + H2O <=> Hydroxymethylbilane + 4 Ammonia (R00084, EC 2.5.1.61). Catalysed by hydroxymethylbilane synthase: I862_00205.
6) Hydroxymethylbilane <=> Uroporphyrinogen III. Hydroxymethylbilane <=> Uroporphyrinogen III + H2O (R03165, EC 4.2.1.75). Catalysed by uroporphyrinogen-III synthase: I862_01450.
7) Uroporphyrinogen III <=> Coproporphyrinogen III. Uroporphyrinogen III <=> Coproporphyrinogen III + 4 CO2 (R03197, EC 4.1.1.37). Catalysed by uroporphyrinogen decarboxylase: I862_06880.
8) Coproporphyrinogen III <=> Protoporphyrinogen IX. Coproporphyrinogen III + Oxygen <=> Protoporphyrinogen IX + 2 CO2 + 2 H2O (R03220, EC 1.3.3.3). Catalysed by coproporphyrinogen III oxidase: I862_05385.
9) Protoporphyrinogen IX <=> Protoporphyrin. Protoporphyrinogen IX + 3 Acceptor <=> Protoporphyrin + 3 Reduced acceptor (R12605, EC 1.3.99.-). Catalysed by protoporphyrinogen IX oxidase: I862_06915.
10) Protoporphyrin <=> Heme. Protoporphyrin + Fe2+ <=> Heme + 2 H+ (R00310, EC 4.98.1.1). Catalysed by protoporphyrin/coproporphyrin ferrochelatase: I862_03770.

## C5 isoprenoid biosynthesis, non-mevalonate pathway (module M00096, partly present)
1) D-Glyceraldehyde 3-phosphate + Pyruvate <=> 1-Deoxy-D-xylulose 5-phosphate. Pyruvate + D-Glyceraldehyde 3-phosphate <=> 1-Deoxy-D-xylulose 5-phosphate + CO2 (R05636, EC 2.2.1.7). Catalysed by 1-deoxy-D-xylulose-5-phosphate synthase: I862_00925.
2) 1-Deoxy-D-xylulose 5-phosphate <=> 2-C-Methyl-D-erythritol 4-phosphate. 2-C-Methyl-D-erythritol 4-phosphate + NADP+ <=> 1-Deoxy-D-xylulose 5-phosphate + NADPH + H+ (R05688, EC 1.1.1.267). Catalysed by 1-deoxy-D-xylulose-5-phosphate reductoisomerase: I862_00725.
3) 2-C-Methyl-D-erythritol 4-phosphate <=> 4-(Cytidine 5'-diphospho)-2-C-methyl-D-erythritol. 2-C-Methyl-D-erythritol 4-phosphate + CTP <=> 4-(Cytidine 5'-diphospho)-2-C-methyl-D-erythritol + Diphosphate (R05633, EC 2.7.7.60). Catalysed by 2-C-methyl-D-erythritol 4-phosphate cytidylyltransferase / 2-C-methyl-D-erythritol 2,4-cyclodiphosphate synthase: I862_05260.
4) 4-(Cytidine 5'-diphospho)-2-C-methyl-D-erythritol <=> 2-Phospho-4-(cytidine 5'-diphospho)-2-C-methyl-D-erythritol. 4-(Cytidine 5'-diphospho)-2-C-methyl-D-erythritol + ATP <=> 2-Phospho-4-(cytidine 5'-diphospho)-2-C-methyl-D-erythritol + ADP (R05634, EC 2.7.1.148). Catalysed by 4-diphosphocytidyl-2-C-methyl-D-erythritol kinase: I862_04155.
5) 2-Phospho-4-(cytidine 5'-diphospho)-2-C-methyl-D-erythritol <=> 2-C-Methyl-D-erythritol 2,4-cyclodiphosphate. 2-Phospho-4-(cytidine 5'-diphospho)-2-C-methyl-D-erythritol <=> 2-C-Methyl-D-erythritol 2,4-cyclodiphosphate + CMP (R05637, EC 4.6.1.12). Catalysed by 2-C-methyl-D-erythritol 4-phosphate cytidylyltransferase / 2-C-methyl-D-erythritol 2,4-cyclodiphosphate synthase: I862_05260.
6) 2-C-Methyl-D-erythritol 2,4-cyclodiphosphate <=> 1-Hydroxy-2-methyl-2-butenyl 4-diphosphate. 2-C-Methyl-D-erythritol 2,4-cyclodiphosphate + 2 Reduced ferredoxin <=> 1-Hydroxy-2-methyl-2-butenyl 4-diphosphate + H2O + 2 Oxidized ferredoxin (R08689, EC 1.17.7.1). Catalysed by (E)-4-hydroxy-3-methylbut-2-enyl-diphosphate synthase: ispG (I862_04840). Alternatively: 1-Hydroxy-2-methyl-2-butenyl 4-diphosphate + H2O + Oxidized flavodoxin <=> 2-C-Methyl-D-erythritol 2,4-cyclodiphosphate + Reduced flavodoxin (R10859, EC 1.17.7.3). Catalysed by (E)-4-hydroxy-3-methylbut-2-enyl-diphosphate synthase: ispG.
7) 1-Hydroxy-2-methyl-2-butenyl 4-diphosphate <=> Isopentenyl diphosphate. 1-Hydroxy-2-methyl-2-butenyl 4-diphosphate + 2 Reduced ferredoxin + 2 H+ <=> Isopentenyl diphosphate + 2 Oxidized ferredoxin + H2O (R05884, EC 1.17.7.4). Catalysed by 4-hydroxy-3-methylbut-2-en-1-yl diphosphate reductase: I862_06325.
8) Isopentenyl diphosphate <=> Dimethylallyl diphosphate. Reaction R01123. No gene is listed for this step.

## Pimeloyl-ACP biosynthesis, BioC-BioH pathway, malonyl-ACP => pimeloyl-ACP (module M00572, partly present)
1) Malonyl-[acyl-carrier protein] <=> Malonyl-[acp] methyl ester. Reaction R09543. No gene is listed for this step.
2) Malonyl-[acp] methyl ester <=> 3-Ketoglutaryl-[acp] methyl ester. Malonyl-[acp] methyl ester + Malonyl-[acyl-carrier protein] <=> 3-Ketoglutaryl-[acp] methyl ester + CO2 + Acyl-carrier protein (R10115, EC 2.3.1.179). Catalysed by 3-oxoacyl-[acyl-carrier-protein] synthase II: I862_00280.
3) 3-Ketoglutaryl-[acp] methyl ester <=> 3-Hydroxyglutaryl-[acp] methyl ester. 3-Ketoglutaryl-[acp] methyl ester + NADPH + H+ <=> 3-Hydroxyglutaryl-[acp] methyl ester + NADP+ (R10116, EC 1.1.1.100). Catalysed by 3-oxoacyl-[acyl-carrier protein] reductase: I862_03420.
4) 3-Hydroxyglutaryl-[acp] methyl ester <=> Enoylglutaryl-[acp] methyl ester. 3-Hydroxyglutaryl-[acp] methyl ester <=> Enoylglutaryl-[acp] methyl ester + H2O (R10117, EC 4.2.1.59). Catalysed by 3-hydroxyacyl-[acyl-carrier-protein] dehydratase: fabZ.
5) Enoylglutaryl-[acp] methyl ester <=> Glutaryl-[acp] methyl ester. Enoylglutaryl-[acp] methyl ester + NADPH + H+ <=> Glutaryl-[acp] methyl ester + NADP+ (R10118, EC 1.3.1.10). Catalysed by enoyl-[acyl-carrier protein] reductase I: I862_05595.
6) Glutaryl-[acp] methyl ester <=> 3-Ketopimeloyl-[acp] methyl ester. Glutaryl-[acp] methyl ester + Malonyl-[acyl-carrier protein] <=> 3-Ketopimeloyl-[acp] methyl ester + CO2 + Acyl-carrier protein (R10119, EC 2.3.1.179). Catalysed by 3-oxoacyl-[acyl-carrier-protein] synthase II: I862_00280.
7) 3-Ketopimeloyl-[acp] methyl ester <=> 3-Hydroxypimeloyl-[acp] methyl ester. 3-Ketopimeloyl-[acp] methyl ester + NADPH + H+ <=> 3-Hydroxypimeloyl-[acp] methyl ester + NADP+ (R10120, EC 1.1.1.100). Catalysed by 3-oxoacyl-[acyl-carrier protein] reductase: I862_03420.
8) 3-Hydroxypimeloyl-[acp] methyl ester <=> Enoylpimeloyl-[acp] methyl ester. 3-Hydroxypimeloyl-[acp] methyl ester <=> Enoylpimeloyl-[acp] methyl ester + H2O (R10121, EC 4.2.1.59). Catalysed by 3-hydroxyacyl-[acyl-carrier-protein] dehydratase: fabZ.
9) Enoylpimeloyl-[acp] methyl ester <=> Pimeloyl-[acyl-carrier protein] methyl ester. Enoylpimeloyl-[acp] methyl ester + NADPH + H+ <=> Pimeloyl-[acyl-carrier protein] methyl ester + NADP+ (R10122, EC 1.3.1.10). Catalysed by enoyl-[acyl-carrier protein] reductase I: I862_05595.
10) Pimeloyl-[acyl-carrier protein] methyl ester <=> Pimeloyl-[acyl-carrier protein]. Reaction R09725. No gene is listed for this step.

## Gluconeogenesis, oxaloacetate => fructose-6P (module M00003, partly present)
1) Oxaloacetate <=> Phosphoenolpyruvate. Reaction R00431 or R00726 or R00341. No gene is listed for this step.
2) Phosphoenolpyruvate <=> 2-Phospho-D-glycerate. 2-Phospho-D-glycerate <=> Phosphoenolpyruvate + H2O (R00658, EC 4.2.1.11). Catalysed by enolase 1/2/3: eno (I862_05490).
3) 2-Phospho-D-glycerate <=> 3-Phospho-D-glycerate (R01518, EC 5.4.2.12). Catalysed by 2,3-bisphosphoglycerate-independent phosphoglycerate mutase: I862_04080.
4) 3-Phospho-D-glycerate <=> 3-Phospho-D-glyceroyl phosphate. Reaction R01512 (pgk), as in step 2 of module M00165.
5) 3-Phospho-D-glyceroyl phosphate <=> D-Glyceraldehyde 3-phosphate. Reaction R01061 (I862_05460), as in step 3 of module M00165.
6) D-Glyceraldehyde 3-phosphate <=> Glycerone phosphate. Reaction R01015 (I862_07020), as in step 4 of module M00165.
7) Glycerone phosphate + D-Glyceraldehyde 3-phosphate <=> D-Fructose 1,6-bisphosphate. Reaction R01068 (I862_03435), as in step 5 of module M00165.
8) D-Fructose 1,6-bisphosphate <=> D-Fructose 6-phosphate. Reaction R00762 (glpX), as in step 6 of module M00165.

## Pentose phosphate pathway (Pentose phosphate cycle) (module M00004, partly present)
1) beta-D-Glucose 6-phosphate <=> D-Glucono-1,5-lactone 6-phosphate. Reaction R02736 or R10907. No gene is listed for this step.
2) D-Glucono-1,5-lactone 6-phosphate <=> 6-Phospho-D-gluconate. Reaction R02035. No gene is listed for this step.
3) 6-Phospho-D-gluconate <=> D-Ribulose 5-phosphate. Reaction R01528 or R10221. No gene is listed for this step.
4) D-Ribulose 5-phosphate <=> D-Xylulose 5-phosphate. Reaction R01529 (I862_02645), as in step 4 of module M00007.
5) From the product of step 3: D-Ribulose 5-phosphate <=> D-Ribose 5-phosphate. Reaction R01056 (I862_05950), as in step 5 of module M00007.
6) D-Ribose 5-phosphate + D-Xylulose 5-phosphate <=> Sedoheptulose 7-phosphate + D-Glyceraldehyde 3-phosphate. Reaction R01641 (I862_00795), as in step 3 of module M00007.
7) Sedoheptulose 7-phosphate + D-Glyceraldehyde 3-phosphate <=> D-Erythrose 4-phosphate + D-Fructose 6-phosphate. Reaction R08575 (I862_04960), as in step 2 of module M00007.
8) D-Erythrose 4-phosphate + D-Xylulose 5-phosphate <=> D-Fructose 6-phosphate + D-Glyceraldehyde 3-phosphate. Reaction R01067 (I862_00795), as in step 1 of module M00007.
9) D-Fructose 6-phosphate <=> alpha-D-Glucose 6-phosphate. alpha-D-Glucose 6-phosphate <=> D-Fructose 6-phosphate (R13199, EC 5.3.1.9). Catalysed by glucose-6-phosphate isomerase: I862_04085.
10) alpha-D-Glucose 6-phosphate <=> beta-D-Glucose 6-phosphate (R02739, EC 5.3.1.9). Catalysed by glucose-6-phosphate isomerase: I862_04085.

## Ubiquinone biosynthesis, prokaryotes, chorismate (+ polyprenyl-PP) => ubiquinol (module M00117, partly present)
1) Chorismate <=> 4-Hydroxybenzoate. Reaction R01302. No gene is listed for this step.
2) 4-Hydroxybenzoate + all-trans-Polyprenyl diphosphate <=> 4-Hydroxy-3-polyprenylbenzoate. all-trans-Polyprenyl diphosphate + 4-Hydroxybenzoate <=> 4-Hydroxy-3-polyprenylbenzoate + Diphosphate (R05000, EC 2.5.1.39). Catalysed by 4-hydroxybenzoate polyprenyltransferase: I862_06750.
3) 4-Hydroxy-3-polyprenylbenzoate <=> 2-Polyprenylphenol. Reaction R04985. No gene is listed for this step.
4) 2-Polyprenylphenol <=> 2-Polyprenyl-6-hydroxyphenol. Reaction R08768. No gene is listed for this step.
5) 2-Polyprenyl-6-hydroxyphenol <=> 2-Polyprenyl-6-methoxyphenol. 2-Polyprenyl-6-hydroxyphenol + S-Adenosyl-L-methionine <=> 2-Polyprenyl-6-methoxyphenol + S-Adenosyl-L-homocysteine (R08769, EC 2.1.1.222). Catalysed by 2-polyprenyl-6-hydroxyphenyl methylase / 3-demethylubiquinone-9 3-methyltransferase: I862_00705.
6) 2-Polyprenyl-6-methoxyphenol <=> 2-Methoxy-6-all-trans-polyprenyl-1,4-benzoquinol. 2-Polyprenyl-6-methoxyphenol + Oxygen <=> 2-Methoxy-6-all-trans-polyprenyl-1,4-benzoquinol + H2O (R12658, EC 1.14.13.-). Catalysed by 2-octaprenyl-6-methoxyphenol hydroxylase: I862_02595.
7) 2-Methoxy-6-all-trans-polyprenyl-1,4-benzoquinol <=> 5-Methoxy-2-methyl-3-(all-trans-polyprenyl)benzene-1,4-diol. S-Adenosyl-L-methionine + 2-Methoxy-6-all-trans-polyprenyl-1,4-benzoquinol <=> S-Adenosyl-L-homocysteine + 5-Methoxy-2-methyl-3-(all-trans-polyprenyl)benzene-1,4-diol (R09737, EC 2.1.1.201). Catalysed by demethylmenaquinone methyltransferase / 2-methoxy-6-polyprenyl-1,4-benzoquinol methylase: I862_03080.
8) 5-Methoxy-2-methyl-3-(all-trans-polyprenyl)benzene-1,4-diol <=> 3-Demethylubiquinol. 5-Methoxy-2-methyl-3-(all-trans-polyprenyl)benzene-1,4-diol + Reduced acceptor + Oxygen <=> 3-Demethylubiquinol + Acceptor + H2O (R12067, EC 1.14.99.60). Catalysed by 3-demethoxyubiquinol 3-hydroxylase: I862_00465.
9) 3-Demethylubiquinol <=> Ubiquinol. S-Adenosyl-L-methionine + 3-Demethylubiquinol <=> S-Adenosyl-L-homocysteine + Ubiquinol (R12657, EC 2.1.1.64). Catalysed by 2-polyprenyl-6-hydroxyphenyl methylase / 3-demethylubiquinone-9 3-methyltransferase: I862_00705.

## CMP-KDO biosynthesis, ribulose-5P => CMP-KDO (module M00063, partly present)
1) D-Ribulose 5-phosphate <=> D-Arabinose 5-phosphate. D-Arabinose 5-phosphate <=> D-Ribulose 5-phosphate (R01530, EC 5.3.1.13). Catalysed by arabinose-5-phosphate isomerase: I862_02210.
2) D-Arabinose 5-phosphate <=> 3-Deoxy-D-manno-octulosonate 8-phosphate. 3-Deoxy-D-manno-octulosonate 8-phosphate + Orthophosphate <=> Phosphoenolpyruvate + D-Arabinose 5-phosphate + H2O (R03254, EC 2.5.1.55). Catalysed by 2-dehydro-3-deoxyphosphooctonate aldolase (KDO 8-P synthase): I862_01500.
3) 3-Deoxy-D-manno-octulosonate 8-phosphate <=> 3-Deoxy-D-manno-octulosonate. Reaction R03350. No gene is listed for this step.
4) 3-Deoxy-D-manno-octulosonate <=> CMP-3-deoxy-D-manno-octulosonate. CTP + 3-Deoxy-D-manno-octulosonate <=> Diphosphate + CMP-3-deoxy-D-manno-octulosonate (R03351, EC 2.7.7.38). Catalysed by 3-deoxy-manno-octulosonate cytidylyltransferase (CMP-KDO synthetase): I862_04635.

## C1-unit interconversion, prokaryotes (module M00140, partly present)
1) Tetrahydrofolate <=> 5,10-Methylenetetrahydrofolate. 5,10-Methylenetetrahydrofolate + Glycine + H2O <=> Tetrahydrofolate + L-Serine (R00945, EC 2.1.2.1). Catalysed by glycine hydroxymethyltransferase: I862_05945.
2) 5,10-Methylenetetrahydrofolate <=> 5,10-Methenyltetrahydrofolate. 5,10-Methylenetetrahydrofolate + NADP+ <=> 5,10-Methenyltetrahydrofolate + NADPH (R01220, EC 1.5.1.5). Catalysed by methylenetetrahydrofolate dehydrogenase (NADP+) / methenyltetrahydrofolate cyclohydrolase: I862_02370.
3) 5,10-Methenyltetrahydrofolate <=> 10-Formyltetrahydrofolate. 5,10-Methenyltetrahydrofolate + H2O <=> 10-Formyltetrahydrofolate + H+ (R01655, EC 3.5.4.9). Catalysed by methylenetetrahydrofolate dehydrogenase (NADP+) / methenyltetrahydrofolate cyclohydrolase: I862_02370.
4) 10-Formyltetrahydrofolate <=> Tetrahydrofolate. Reaction R00943. No gene is listed for this step.

## Fatty acid biosynthesis, initiation (module M00082, partly present)
1) Acetyl-CoA <=> Malonyl-CoA. Reaction R00742. No gene is listed for this step.
2) Malonyl-CoA <=> Malonyl-[acyl-carrier protein]. Malonyl-CoA + Acyl-carrier protein <=> CoA + Malonyl-[acyl-carrier protein] (R01626, EC 2.3.1.39). Catalysed by [acyl-carrier-protein] S-malonyltransferase: I862_03415.
3) From the substrate of step 1: Acetyl-CoA <=> Acetyl-[acyl-carrier protein]. Reaction R01624. No gene is listed for this step.
4) Acetyl-[acyl-carrier protein] + Malonyl-[acyl-carrier protein] <=> Acetoacetyl-[acp]. Reaction R04355 (I862_00280), as in step 1 of module M00083.
- Alternative to steps 3-4: Acetyl-CoA + Malonyl-[acyl-carrier protein] <=> Acetoacetyl-[acp]. Acetyl-CoA + Malonyl-[acyl-carrier protein] <=> Acetoacetyl-[acp] + CoA + CO2 (R10707, EC 2.3.1.180). Catalysed by 3-oxoacyl-[acyl-carrier-protein] synthase III: I862_04990.

## UDP-ManNAc3NAcA biosynthesis, UDP-GlcNAc => UDP-ManNAc3NAcA (module M01035, partly present)
1) UDP-N-acetyl-alpha-D-glucosamine <=> UDP-N-acetyl-2-amino-2-deoxy-D-glucuronate. UDP-N-acetyl-alpha-D-glucosamine + 2 NAD+ + H2O <=> UDP-N-acetyl-2-amino-2-deoxy-D-glucuronate + 2 NADH + 2 H+ (R00421, EC 1.1.1.136). Catalysed by UDP-N-acetyl-D-glucosamine dehydrogenase: I862_07270.
2) UDP-N-acetyl-2-amino-2-deoxy-D-glucuronate <=> UDP-2-acetamido-2-deoxy-alpha-D-ribo-hex-3-uluronate. Reaction R10140. No gene is listed for this step.
3) UDP-2-acetamido-2-deoxy-alpha-D-ribo-hex-3-uluronate <=> UDP-2-acetamido-3-amino-2,3-dideoxy-alpha-D-glucuronate. UDP-2-acetamido-2-deoxy-alpha-D-ribo-hex-3-uluronate + L-Glutamate <=> UDP-2-acetamido-3-amino-2,3-dideoxy-alpha-D-glucuronate + 2-Oxoglutarate (R10141, EC 2.6.1.98). Catalysed by UDP-2-acetamido-2-deoxy-ribo-hexuluronate aminotransferase: I862_07280.
4) UDP-2-acetamido-3-amino-2,3-dideoxy-alpha-D-glucuronate <=> UDP-2,3-diacetamido-2,3-dideoxy-alpha-D-glucuronate. Reaction R10100. No gene is listed for this step.
5) UDP-2,3-diacetamido-2,3-dideoxy-alpha-D-glucuronate <=> UDP-2,3-diacetamido-2,3-dideoxy-alpha-D-mannuronate (R09600, EC 5.1.3.23). Catalysed by UDP-GlcNAc3NAcA epimerase: I862_07330.

## UDP-MurNAc biosynthesis, anhMurNAc => UDP-MurNAc (module M00996, partly present)
1) 1,6-Anhydro-N-acetyl-beta-muramate <=> N-Acetylmuramic acid 6-phosphate. ATP + 1,6-Anhydro-N-acetyl-beta-muramate + H2O <=> ADP + N-Acetylmuramic acid 6-phosphate (R12755, EC 2.7.1.170). Catalysed by anhydro-N-acetylmuramic acid kinase: anmK (I862_06315).
2) N-Acetylmuramic acid 6-phosphate <=> N-Acetylmuramate. Reaction R11785. No gene is listed for this step.
3) N-Acetylmuramate <=> N-Acetylmuramic acid alpha-1-phosphate. N-Acetylmuramate + ATP <=> N-Acetylmuramic acid alpha-1-phosphate + ADP (R11024, EC 2.7.1.221). Catalysed by N-acetylmuramate 1-kinase: I862_00685.
4) N-Acetylmuramic acid alpha-1-phosphate <=> UDP-N-acetylmuramate. N-Acetylmuramic acid alpha-1-phosphate + UTP <=> UDP-N-acetylmuramate + Diphosphate (R11025, EC 2.7.7.99). Catalysed by N-acetyl-alpha-D-muramate 1-phosphate uridylyltransferase: I862_00680.

## C10-C20 isoprenoid biosynthesis, bacteria (module M00364, partly present)
1) Dimethylallyl diphosphate + Isopentenyl diphosphate <=> Geranyl diphosphate. Dimethylallyl diphosphate + Isopentenyl diphosphate <=> Diphosphate + Geranyl diphosphate (R01658, EC 2.5.1.1). Catalysed by farnesyl diphosphate synthase: I862_03960.
2) Geranyl diphosphate + Isopentenyl diphosphate <=> trans,trans-Farnesyl diphosphate. Geranyl diphosphate + Isopentenyl diphosphate <=> Diphosphate + trans,trans-Farnesyl diphosphate (R02003, EC 2.5.1.10). Catalysed by farnesyl diphosphate synthase: I862_03960.
3) trans,trans-Farnesyl diphosphate + Isopentenyl diphosphate <=> Geranylgeranyl diphosphate. Reaction R02061. No gene is listed for this step.

## Adenine ribonucleotide biosynthesis, IMP => ADP,ATP (module M00049, partly present)
1) IMP <=> N6-(1,2-Dicarboxyethyl)-AMP. Reaction R01135. No gene is listed for this step.
2) N6-(1,2-Dicarboxyethyl)-AMP <=> AMP. Reaction R01083. No gene is listed for this step.
3) AMP <=> ADP. ATP + AMP <=> 2 ADP (R00127, EC 2.7.4.3). Catalysed by adenylate kinase: I862_05790.
4) ADP <=> ATP. ATP + NDP <=> ADP + Nucleoside triphosphate (R00331, EC 2.7.4.6). Catalysed by nucleoside-diphosphate kinase: ndk.

## Guanine ribonucleotide biosynthesis, IMP => GDP,GTP (module M00050, partly present)
1) IMP <=> Xanthosine 5'-phosphate. Reaction R01130. No gene is listed for this step.
2) Xanthosine 5'-phosphate <=> GMP. Reaction R01230 or R01231. No gene is listed for this step.
3) GMP <=> GDP. ATP + GMP <=> ADP + GDP (R00332, EC 2.7.4.8). Catalysed by guanylate kinase: gmk (I862_03820).
4) GDP <=> GTP. ATP + GDP <=> ADP + GTP (R00330, EC 2.7.4.6). Catalysed by nucleoside-diphosphate kinase: ndk.

## C4-dicarboxylic acid cycle, NADP - malic enzyme type (module M00172, partly present)
1) Phosphoenolpyruvate <=> Oxaloacetate. Orthophosphate + Oxaloacetate <=> H2O + Phosphoenolpyruvate + CO2 (R00345, EC 4.1.1.31). Catalysed by phosphoenolpyruvate carboxylase: I862_03275.
2) Oxaloacetate <=> (S)-Malate. Reaction R00343. No gene is listed for this step.
3) (S)-Malate <=> Pyruvate + CO2. (S)-Malate + NADP+ <=> Pyruvate + CO2 + NADPH + H+ (R00216, EC 1.1.1.40). Catalysed by malate dehydrogenase (oxaloacetate-decarboxylating)(NADP+): I862_02865.
4) Pyruvate <=> Phosphoenolpyruvate. Reaction R00206. No gene is listed for this step.

## Further reactions
- 3-Oxohexanoyl-CoA <=> Butanoyl-CoA + Acetyl-CoA. Acetyl-CoA + Butanoyl-CoA <=> CoA + 3-Oxohexanoyl-CoA (R01177, EC 2.3.1.9). Catalysed by acetyl-CoA C-acetyltransferase: I862_06985.
- Acetoacetyl-CoA <=> Acetyl-CoA. 2 Acetyl-CoA <=> CoA + Acetoacetyl-CoA (R00238, EC 2.3.1.9). Catalysed by acetyl-CoA C-acetyltransferase: I862_06985.
- Propanoyl-CoA <=> (S)-Methylmalonyl-CoA. ATP + Propanoyl-CoA + HCO3- <=> ADP + Orthophosphate + (S)-Methylmalonyl-CoA (R01859, EC 6.4.1.3). Catalysed by propionyl-CoA carboxylase alpha subunit: I862_00410; propionyl-CoA carboxylase beta subunit: I862_00615.
- 2-Hydroxymuconate <=> gamma-Oxalocrotonate (R03966, EC 5.3.2.6). Catalysed by 4-oxalocrotonate tautomerase: I862_01185.
- 2-Hydroxy-5-methyl-cis,cis-muconate <=> 2-Oxo-5-methyl-cis-muconate (R05389, EC 5.3.2.6). Catalysed by 4-oxalocrotonate tautomerase: I862_01185.
- Acetoacetyl-CoA <=> (R)-3-Hydroxybutanoyl-CoA. (R)-3-Hydroxybutanoyl-CoA + NADP+ <=> Acetoacetyl-CoA + NADPH + H+ (R01977, EC 1.1.1.36). Catalysed by acetoacetyl-CoA reductase: I862_06990.
- L-Methionine <=> S-Adenosyl-L-methionine. Orthophosphate + Diphosphate + S-Adenosyl-L-methionine <=> ATP + L-Methionine + H2O (R00177, EC 2.5.1.6). Catalysed by S-adenosylmethionine synthetase: I862_03955.
- 5'-Methylthioadenosine <=> S-Methyl-5-thio-D-ribose 1-phosphate. 5'-Methylthioadenosine + Orthophosphate <=> Adenine + S-Methyl-5-thio-D-ribose 1-phosphate (R01402, EC 2.4.2.28). Catalysed by purine-nucleoside/S-methyl-5'-thioadenosine phosphorylase / adenosine deaminase: I862_06470.
- 3-Methyl-2-oxobutanoic acid <=> L-Valine. L-Valine + 2-Oxoglutarate <=> 3-Methyl-2-oxobutanoic acid + L-Glutamate (R01214, EC 2.6.1.42). Catalysed by branched-chain amino acid aminotransferase: I862_07075.
- (S)-3-Methyl-2-oxopentanoic acid <=> L-Isoleucine. L-Isoleucine + 2-Oxoglutarate <=> (S)-3-Methyl-2-oxopentanoic acid + L-Glutamate (R02199, EC 2.6.1.42). Catalysed by branched-chain amino acid aminotransferase: I862_07075.
- 5-Oxopentanoate <=> Glutarate. 5-Oxopentanoate + NAD+ + H2O <=> Glutarate + NADH + H+ (R02401, EC 1.2.1.20). Catalysed by succinate-semialdehyde dehydrogenase / glutarate-semialdehyde dehydrogenase: I862_01175.
- Hydrogenobyrinate a,c diamide <=> Cob(II)yrinate a,c diamide. Hydrogenobyrinate a,c diamide + Cobalt ion + ATP + H2O <=> Cob(II)yrinate a,c diamide + Orthophosphate + ADP + H+ (R05227, EC 6.6.1.2). Catalysed by cobaltochelatase CobS: I862_00155; cobaltochelatase CobT: I862_02805.
- 2-Phosphoglycolate <=> Glycolate. 2-Phosphoglycolate + H2O <=> Glycolate + Orthophosphate (R01334, EC 3.1.3.18). Catalysed by phosphoglycolate phosphatase: I862_00590.
- Glycine <=> Ammonia. Glycine + Tetrahydrofolate + NAD+ <=> 5,10-Methylenetetrahydrofolate + Ammonia + CO2 + NADH + H+ (R01221, EC 1.4.1.27). Catalysed by dihydrolipoyl dehydrogenase: I862_00755, I862_05115.
- Guanosine <=> alpha-D-Ribose 1-phosphate. Guanosine + Orthophosphate <=> Guanine + alpha-D-Ribose 1-phosphate (R02147, EC 2.4.2.1). Catalysed by purine-nucleoside/S-methyl-5'-thioadenosine phosphorylase / adenosine deaminase: I862_06470.
- Demethylmenaquinol <=> Menaquinol. Demethylmenaquinol + S-Adenosyl-L-methionine <=> Menaquinol + S-Adenosyl-L-homocysteine (R09736, EC 2.1.1.163). Catalysed by demethylmenaquinone methyltransferase / 2-methoxy-6-polyprenyl-1,4-benzoquinol methylase: I862_03080.
- Coproporphyrin III <=> Fe-coproporphyrin III. Fe-coproporphyrin III + 2 H+ <=> Coproporphyrin III + Fe2+ (R11329, EC 4.99.1.9). Catalysed by protoporphyrin/coproporphyrin ferrochelatase: I862_03770.
- Nicotinate D-ribonucleotide <=> Deamino-NAD+. ATP + Nicotinate D-ribonucleotide <=> Diphosphate + Deamino-NAD+ (R03005, EC 2.7.7.18). Catalysed by nicotinate-nucleotide adenylyltransferase: I862_04525.
- Deamino-NAD+ <=> NAD+. ATP + Deamino-NAD+ + Ammonia <=> AMP + Diphosphate + NAD+ (R00189, EC 6.3.1.5). Catalysed by NAD+ synthase: I862_06460.
- (Z)-But-2-ene-1,2,3-tricarboxylate <=> (2S,3R)-3-Hydroxybutane-1,2,3-tricarboxylate. (2S,3R)-3-Hydroxybutane-1,2,3-tricarboxylate <=> (Z)-But-2-ene-1,2,3-tricarboxylate + H2O (R04425, EC 4.2.1.99). Catalysed by aconitate hydratase A / 2-methylisocitrate dehydratase: I862_01050.
- L-Leucine <=> 4-Methyl-2-oxopentanoate. L-Leucine + 2-Oxoglutarate <=> 4-Methyl-2-oxopentanoate + L-Glutamate (R01090, EC 2.6.1.42). Catalysed by branched-chain amino acid aminotransferase: I862_07075.
- Oxaloacetate <=> L-Aspartate. L-Aspartate + 2-Oxoglutarate <=> Oxaloacetate + L-Glutamate (R00355, EC 2.6.1.1). Catalysed by aspartate aminotransferase: I862_06270.
